One subsystem of AGORA2 Lysinibacillus fusiformis ZB2, a genome-scale metabolic model of Lysinibacillus fusiformis ZB2, version 2.01: 60 reactions and 35 genes.
Reactions are grouped by the subsystem they have in other AGORA2 strains.

1. R07384
   CMP + 2 H+ + Plasmenylethanolamine <=> 1-Alkenyl-2-acylglycerol + CDP-ethanolamine(1-)  (cytoplasm)
   Genes: g.25748.CDS.3318

2. CDP-glycerol polyglycerophosphate glycerophosphotransferase
   N-Acetyl-beta-D-mannosaminyl-1,4-N-acetyl-D- glucosaminyldiphosphoundecaprenol + 45 CDPglycerol <=> 45 CMP + 45 H+ + Prenol-45n teichoic acid  (cytoplasm)

3. D-alanine-polyphosphoribitol ligase
   45 D-alanine + 45 ATP + Prenol-45n teichoic acid => 45 AMP + 45 H2O + 45 Diphosphate + Prenol-45n teichoic acid-alanine substituted  (cytoplasm)
   Genes: g.25748.CDS.3560 and g.25748.CDS.3442 and g.25748.CDS.3946 and g.25748.CDS.3530

4. Teichoic acid D-alanine substituted export
   Peptidoglycan polymer (n-1 subunits) + Prenol-45n teichoic acid-alanine substituted <=> glycerol teichoic acid (n=45), linked, D-ala substituted + Undecaprenyl phosphate  (cytoplasm)

5. UDP-N-acetylglucosamine:undecaprenylphosphate N-acetylglucosamine -1-phosphate transferase, EC 2.7.8.33
   UDP-N-acetyl-alpha-D-glucosamine(2-) + Undecaprenyl phosphate => UMP + Undecaprenyl diphospho N-acetyl-glucosamine  (cytoplasm)
   Genes: g.25748.CDS.4313

6. Minor teichoic acid synthesis (n=30)
   H2O + 30 UDP-N-acetyl-D-galactosamine(2-) + 30 UDPglucose <=> minor teichoic acid (acetylgalactosamine glucose phosphate, n=30) + 30 UDP + 30 UMP  (cytoplasm)

7. phospho-N-acetylmuramoyl-pentapeptide-transferase (gamma-glutamate), EC 2.7.8.13
   UDP-N-acetylmuramoyl-L-alanyl-gamma-D-glutamyl-L-lysyl-D-alanyl-D-alanine + Undecaprenyl phosphate => Undecaprenyl-diphospho-N-acetylmuramoyl-L-alanyl-gamma-D-glutamyl-L-lysyl-D-alanyl-D-alanine + UMP  (cytoplasm)
   Genes: g.25748.CDS.3318

8. UDP-N-acetylglucosamine-N-acetylmuramyl-(pentapeptide)pyrophosphoryl-undecaprenol N-acetylglucosamine transferase, EC 2.4.1.227
   Undecaprenyl-diphospho-N-acetylmuramoyl-L-alanyl-gamma-D-glutamyl-L-lysyl-D-alanyl-D-alanine + UDP-N-acetyl-alpha-D-glucosamine(2-) => H+ + Undecaprenyl-diphospho-N-acetylmuramoyl-(N-acetylglucosamine)-L-alanyl-gamma-D-glutamyl-L-lysyl-D-alanyl-D-alanine + UDP  (cytoplasm)
   Genes: g.25748.CDS.2064

9. glutamine synthetase (uaaGgla), EC 6.3.1.2
   ATP + Ammonium + Undecaprenyl-diphospho-N-acetylmuramoyl-(N-acetylglucosamine)-L-alanyl-gamma-D-glutamyl-L-lysyl-D-alanyl-D-alanine => ADP + H+ + phosphate + Undecaprenyl-diphospho-N-acetylmuramoyl-(N-acetylglucosamine)-L-alanyl-D-isoglutaminyl-L-lysyl-D-alanyl-D-alanine  (cytoplasm)
   Genes: g.25748.CDS.1897 or g.25748.CDS.1195

10. phospho-N-acetylmuramoyl-pentapeptide-transferase (meso-2,6-diaminopimelate), EC 2.7.8.13
   Undecaprenyl phosphate + UDP-N-acetylmuramoyl-L-alanyl-D-glutamyl-meso-2,6-diaminopimeloyl-D-alanyl-D-alanine => Undecaprenyl-diphospho-N-acetylmuramoyl-L-alanyl-D-glutamyl-meso-2,6-diaminopimeloyl-D-alanyl-D-alanine + UMP  (cytoplasm)
   Genes: g.25748.CDS.3318

11. UDP-N-acetylglucosamine-N-acetylmuramyl-(pentapeptide)pyrophosphoryl-undecaprenol N-acetylglucosamine transferase, EC 2.4.1.227
   UDP-N-acetyl-alpha-D-glucosamine(2-) + Undecaprenyl-diphospho-N-acetylmuramoyl-L-alanyl-D-glutamyl-meso-2,6-diaminopimeloyl-D-alanyl-D-alanine => H+ + Undecaprenyl-diphospho-N-acetylmuramoyl-(N-acetylglucosamine)-L-ala-D-glu-meso-2,6-diaminopimeloyl-D-ala-D-ala + UDP  (cytoplasm)
   Genes: g.25748.CDS.2064

12. glutamine synthetase (uaagmda), EC 6.3.1.2
   ATP + Ammonium + Undecaprenyl-diphospho-N-acetylmuramoyl-(N-acetylglucosamine)-L-ala-D-glu-meso-2,6-diaminopimeloyl-D-ala-D-ala => ADP + H+ + phosphate + Undecaprenyl-diphospho-N-acetylmuramoyl-(N-acetylglucosamine)-L-alanyl-D-glutaminyl-meso-2,6-diaminopimeloyl-D-alanyl-D-alanine  (cytoplasm)
   Genes: g.25748.CDS.1897 or g.25748.CDS.1195

13. Peptidoglycan subunit synthesis
   Peptidoglycan polymer (n-1 subunits) + H+ + Undecaprenyl-diphospho-N-acetylmuramoyl-(N-acetylglucosamine)-L-ala-D-glu-meso-2,6-diaminopimeloyl-D-ala-D-ala => Peptidoglycan polymer (n subunits) + CO2 + Undecaprenyl diphosphate  (cytoplasm)
   Genes: g.25748.CDS.2406 or g.25748.CDS.2632 or g.25748.CDS.897 or g.25748.CDS.2373

14. undecaprenyl-diphosphatase, EC 3.6.1.27
   H2O + Undecaprenyl diphosphate => H+ + phosphate + Undecaprenyl phosphate  (cytoplasm)
   Genes: g.25748.CDS.366 or g.25748.CDS.2266

15. Teichoic acid glucose substituted export
   Peptidoglycan polymer (n-1 subunits) + Prenol-45n teichoic acid-glucose substituted <=> glycerol teichoic acid (n=45), linked, glucose substituted + Undecaprenyl phosphate  (cytoplasm)

16. Teichoic acid unsubstituted export
   Peptidoglycan polymer (n-1 subunits) + Prenol-45n teichoic acid <=> glycerol teichoic acid (n=45), linked, unsubstituted + Undecaprenyl phosphate  (cytoplasm)

17. Polyglycerol-phosphate alpha-glucosyltransferase
   Prenol-45n teichoic acid + 45 UDPglucose <=> 45 H+ + Prenol-45n teichoic acid-glucose substituted + 45 UDP  (cytoplasm)

18. Ethanolamine ammonia-lyase, EC 4.3.1.7
   Ethanolamine => Acetaldehyde + Ammonium  (cytoplasm)
   Genes: g.25748.CDS.227 or g.25748.CDS.838 or g.25748.CDS.4459

19. Ethanolamine phosphorylase, EC 4.99.1.-
   Ethanolamine + phosphate => (2-Aminoethyl)phosphonate + Hydrogen peroxide  (cytoplasm)
   Genes: g.25748.CDS.2664

20. glucosamine-1-phosphate N-acetyltransferase, EC 2.3.1.157
   Acetyl-CoA + D-Glucosamine 1-phosphate => N-Acetyl-D-glucosamine 1-phosphate + CoA + H+  (cytoplasm)
   Genes: 1231627.3.4272_5_4.peg

21. glutamine synthetase (uaaAgld), EC 6.3.1.2
   ATP + Ammonium + Undecaprenyl-diphospho-N-acetylmuramoyl-(N-acetylglucosamine)-L-alanyl-D-glutamyl-L-lysyl-D-alanyl-D-alanine => ADP + H+ + phosphate + Undecaprenyl-diphospho-N-acetylmuramoyl-(N-acetylglucosamine)-L-alanyl-D-glutaminyl-L-lysyl-D-alanyl-D-alanine  (cytoplasm)
   Genes: g.25748.CDS.1195 or g.25748.CDS.1897

22. Hexadecanoyl(palmitoyl)-glycerol-3-phosphate O-acyltransferase
   Glycerol 3-phosphate + fa6coa,Iso-C16:0 CoA Isohexadecanoyl-CoA <=> 1-hexadecanoyl-sn-glycerol 3-phosphate + CoA  (cytoplasm)
   Genes: (g.25748.CDS.2765 or g.25748.CDS.1988) and (g.25748.CDS.1476 or g.25748.CDS.1544)

23. isoheptadecanoyl-UDP-glucosyltransferase (monoglucosyl)
   1,2-Diisoheptadecanoyl-sn-glycerol + UDPglucose <=> H+ + Monoglucosyl-1,2 diisoheptadecanoylglycerol + UDP  (cytoplasm)

24. isoheptadecanoyl-UDP-glucosyltransferase (diglucosyl)
   Monoglucosyl-1,2 diisoheptadecanoylglycerol + UDPglucose <=> Diglucosyl-1,2 diisoheptadecanoylglycerol + H+ + UDP  (cytoplasm)

25. isoheptadecanoyl-lipoteichoic acid synthesis (n=24), linked, unsubstituted, EC 2.7.8.12
   24 CDPglycerol + Diglucosyl-1,2 diisoheptadecanoylglycerol <=> 24 CMP + 24 H+ + Isoheptadecanoyllipoteichoic acid (n=24), linked, unsubstituted  (cytoplasm)

26. Isoheptadecanoyl-lipoteichoic acid synthesis n=24 linked glucose substituted
   Isoheptadecanoyllipoteichoic acid (n=24), linked, unsubstituted + 24 UDPglucose <=> 24 H+ + Isoheptadecanoyllipoteichoic acid (n=24), linked, glucose substituted + 24 UDP  (cytoplasm)

27. Isoheptadecanoyl-lipoteichoic acid synthesis n=24 unlinked D-alanine substituted
   24 D-alanine + 24 ATP + Isoheptadecanoyllipoteichoic acid (n=24), linked, unsubstituted => 24 AMP + 24 H2O + Isoheptadecanoyllipoteichoic acid (n=24), linked, D-alanine substituted + 24 Diphosphate  (cytoplasm)
   Genes: g.25748.CDS.3946

28. isoheptadecanoyl-lipoteichoic acid synthesis (n=24), linked, N-acetylglucosamine substituted, EC 2.7.8.-
   Isoheptadecanoyllipoteichoic acid (n=24), linked, unsubstituted + 24 UDP-N-acetyl-alpha-D-glucosamine(2-) <=> 24 H+ + Isoheptadecanoyllipoteichoic acid (n=24), linked, N-acetyl-D-glucosamine + 24 UDP  (cytoplasm)
   Genes: g.25748.CDS.4313

29. phosphoglucosamine mutase, EC 5.4.2.10
   D-Glucosamine 1-phosphate <=> D-Glucosamine 6-phosphate  (cytoplasm)
   Genes: 1231627.3.678_3.peg

30. Stearoyl-glycerol-3-phosphate O-acyltransferase
   Glycerol 3-phosphate + Stearoyl-CoA (n-C18:0CoA) => 1-octadecanoyl-sn-glycerol 3-phosphate + CoA  (cytoplasm)
   Genes: (g.25748.CDS.1476 or g.25748.CDS.1544) and (g.25748.CDS.2765 or g.25748.CDS.1988)

31. Stearoyl-UDP-glucosyltransferase monoglucosyl
   1,2-Diacyl-sn-glycerol (dioctadecanoyl, n-C18:0) + UDPglucose => H+ + Monoglucosyl-1,2 distearoylglycerol + UDP  (cytoplasm)

32. Stearoyl-UDP-glucosyltransferase diglucosyl
   Monoglucosyl-1,2 distearoylglycerol + UDPglucose => Diglucosyl-1,2 distearoylglycerol + H+ + UDP  (cytoplasm)

33. stearoyl-lipoteichoic acid synthesis (n=24), linked, unsubstituted, EC 2.7.8.12
   24 CDPglycerol + Diglucosyl-1,2 distearoylglycerol <=> 24 CMP + 24 H+ + Stearoyllipoteichoic acid (n=24), linked, unsubstituted  (cytoplasm)

34. Stearoyl-lipoteichoic acsd synthesis n=24 linked glucose substituted
   Stearoyllipoteichoic acid (n=24), linked, unsubstituted + 24 UDPglucose <=> 24 H+ + Stearoyllipoteichoic acid (n=24), linked, glucose substituted + 24 UDP  (cytoplasm)

35. Stearoyl-lipoteichoic acid synthesis n=24 unlinked D-alanine substituted
   24 D-alanine + 24 ATP + Stearoyllipoteichoic acid (n=24), linked, unsubstituted => 24 AMP + 24 H2O + 24 Diphosphate + Stearoyllipoteichoic acid (n=24), linked, D-alanine substituted  (cytoplasm)
   Genes: g.25748.CDS.3946

36. stearoyl-lipoteichoic acid synthesis (n=24), linked, N-acetylglucosamine substituted, EC 2.7.8.-
   Stearoyllipoteichoic acid (n=24), linked, unsubstituted + 24 UDP-N-acetyl-alpha-D-glucosamine(2-) <=> 24 H+ + Stearoyllipoteichoic acid (n=24), linked, N-acetyl-D-glucosamine + 24 UDP  (cytoplasm)
   Genes: g.25748.CDS.4313

37. Tetradecanoyl-CoA(myristoyl)-glycerol-3-phosphate O-acyltransferase
   Glycerol 3-phosphate + Tetradecanoyl-CoA (n-C14:0CoA) <=> 1-tetradecanoyl-sn-glycerol 3-phosphate + CoA  (cytoplasm)
   Genes: (g.25748.CDS.1476 or g.25748.CDS.1544) and (g.25748.CDS.2765 or g.25748.CDS.1988)

38. anteisoheptadecanoyl-lipoteichoic acid synthesis (n=24), linked, unsubstituted, EC 2.7.8.12
   24 CDPglycerol + Diglucosyl-1,2 dianteisoheptadecanoylglycerol <=> Anteisoheptadecanoyllipoteichoic acid (n=24), linked, unsubstituted + 24 CMP + 24 H+  (cytoplasm)

39. Anteisoheptadecanoyl-lipoteichoic acid synthesis n=24 linked glucose substituted
   Anteisoheptadecanoyllipoteichoic acid (n=24), linked, unsubstituted + 24 UDPglucose <=> Anteisoheptadecanoyllipoteichoic acid (n=24), linked, glucose substituted + 24 H+ + 24 UDP  (cytoplasm)

40. Anteisoheptadecanoyl-lipoteichoic acid synthesis n=24 unlinked D-alanine substituted
   Anteisoheptadecanoyllipoteichoic acid (n=24), linked, unsubstituted + 24 D-alanine + 24 ATP => Anteisoheptadecanoyllipoteichoic acid (n=24), linked, D-alanine substituted + 24 AMP + 24 H2O + 24 Diphosphate  (cytoplasm)
   Genes: g.25748.CDS.3946

41. anteisoheptadecanoyl-lipoteichoic acid synthesis (n=24), linked, N-acetylglucosamine substituted, EC 2.7.8.-
   Anteisoheptadecanoyllipoteichoic acid (n=24), linked, unsubstituted + 24 UDP-N-acetyl-alpha-D-glucosamine(2-) <=> Anteisoheptadecanoyllipoteichoic acid (n=24), linked, N-acetyl-D-glucosamine + 24 H+ + 24 UDP  (cytoplasm)
   Genes: g.25748.CDS.4313

42. Myristoyl-lipoteichoic acid synthesis n=24 unlinked D-alanine substituted
   24 D-alanine + 24 ATP + Myristoyllipoteichoic acid (n=24), linked, unsubstituted => 24 AMP + 24 H2O + Myristoyllipoteichoic acid (n=24), linked, D-alanine substituted + 24 Diphosphate  (cytoplasm)
   Genes: g.25748.CDS.3946

43. Palmitoyl-lipoteichoic acid synthesis n=24 unlinked D-alanine substituted
   24 D-alanine + 24 ATP + Palmitoyllipoteichoic acid (n=24), linked, unsubstituted => 24 AMP + 24 H2O + Palmitoyllipoteichoic acid (n=24), linked, D-alanine substituted + 24 Diphosphate  (cytoplasm)
   Genes: g.25748.CDS.3946

44. Anteisopentadecanoyl-lipoteichoic acid synthesis n=24 unlinked D-alanine substituted
   Anteisopentadecanoyllipoteichoic acid (n=24), linked, unsubstituted + 24 D-alanine + 24 ATP => Anteisopentadecanoyllipoteichoic acid (n=24), linked, D-alanine substituted + 24 AMP + 24 H2O + 24 Diphosphate  (cytoplasm)
   Genes: g.25748.CDS.3946

45. Isotetradecanoyl-lipoteichoic acid synthesis n=24 unlinked D-alanine substituted
   24 D-alanine + 24 ATP + Isotetradecanoyllipoteichoic acid (n=24), linked, unsubstituted => 24 AMP + 24 H2O + Isotetradecanoyllipoteichoic acid (n=24), linked, D-alanine substituted + 24 Diphosphate  (cytoplasm)
   Genes: g.25748.CDS.3946

46. Isopentadecanoyl-lipoteichoic acid synthesis n=24 unlinked D-alanine substituted
   24 D-alanine + 24 ATP + Isopentadecanoyllipoteichoic acid (n=24), linked, unsubstituted => 24 AMP + 24 H2O + Isopentadecanoyllipoteichoic acid (n=24), linked, D-alanine substituted + 24 Diphosphate  (cytoplasm)
   Genes: g.25748.CDS.3946

47. Isohexadecanoyl-lipoteichoic acid synthesis n=24 unlinked D-alanine substituted
   24 D-alanine + 24 ATP + Isohexadecanoyllipoteichoic acid (n=24), linked, unsubstituted => 24 AMP + 24 H2O + Isohexadecanoyllipoteichoic acid (n=24), linked, D-alanine substituted + 24 Diphosphate  (cytoplasm)
   Genes: g.25748.CDS.3946

48. myristoyl-lipoteichoic acid synthesis (n=24), linked, N-acetylglucosamine substituted, EC 2.7.8.-
   Myristoyllipoteichoic acid (n=24), linked, unsubstituted + 24 UDP-N-acetyl-alpha-D-glucosamine(2-) <=> 24 H+ + Myristoyllipoteichoic acid (n=24), linked, N-acetyl-D-glucosamine + 24 UDP  (cytoplasm)
   Genes: g.25748.CDS.4313

49. palmitoyl-lipoteichoic acid synthesis (n=24), linked, N-acetylglucosamine substituted, EC 2.7.8.-
   Palmitoyllipoteichoic acid (n=24), linked, unsubstituted + 24 UDP-N-acetyl-alpha-D-glucosamine(2-) <=> 24 H+ + Palmitoyllipoteichoic acid (n=24), linked, N-acetyl-D-glucosamine + 24 UDP  (cytoplasm)
   Genes: g.25748.CDS.4313

50. anteisopentadecanoyl-lipoteichoic acid synthesis (n=24), linked, N-acetylglucosamine substituted, EC 2.7.8.-
   Anteisopentadecanoyllipoteichoic acid (n=24), linked, unsubstituted + 24 UDP-N-acetyl-alpha-D-glucosamine(2-) <=> Anteisopentadecanoyllipoteichoic acid (n=24), linked, N-acetyl-D-glucosamine + 24 H+ + 24 UDP  (cytoplasm)
   Genes: g.25748.CDS.4313

51. isotetradecanoyl-lipoteichoic acid synthesis (n=24), linked, N-acetylglucosamine substituted, EC 2.7.8.-
   Isotetradecanoyllipoteichoic acid (n=24), linked, unsubstituted + 24 UDP-N-acetyl-alpha-D-glucosamine(2-) <=> 24 H+ + Isotetradecanoyllipoteichoic acid (n=24), linked, N-acetyl-D-glucosamine + 24 UDP  (cytoplasm)
   Genes: g.25748.CDS.4313

52. isopentadecanoyl-lipoteichoic acid synthesis (n=24), linked, N-acetylglucosamine substituted, EC 2.7.8.-
   Isopentadecanoyllipoteichoic acid (n=24), linked, unsubstituted + 24 UDP-N-acetyl-alpha-D-glucosamine(2-) <=> 24 H+ + Isopentadecanoyllipoteichoic acid (n=24), linked, N-acetyl-D-glucosamine + 24 UDP  (cytoplasm)
   Genes: g.25748.CDS.4313

53. isohexadecanoyl-lipoteichoic acid synthesis (n=24), linked, N-acetylglucosamine substituted, EC 2.7.8.-
   Isohexadecanoyllipoteichoic acid (n=24), linked, unsubstituted + 24 UDP-N-acetyl-alpha-D-glucosamine(2-) <=> 24 H+ + Isohexadecanoyllipoteichoic acid (n=24), linked, N-acetyl-D-glucosamine + 24 UDP  (cytoplasm)
   Genes: g.25748.CDS.4313

54. UDP-N-acetylenolpyruvoylglucosamine reductase, EC 1.1.1.158
   H+ + NADPH + UDP-N-acetyl-3-O-(1-carboxyvinyl)-D-glucosamine => NADP+ + UDP-N-acetylmuramate  (cytoplasm)
   Genes: g.25748.CDS.819

55. UDP-N-acetylmuramoyl-L-alanine synthetase, EC 6.3.2.8
   L-alanine + ATP + UDP-N-acetylmuramate => ADP + H+ + phosphate + UDP-N-acetylmuramoyl-L-alanine  (cytoplasm)
   Genes: g.25748.CDS.2056

56. UDP-N-acetylmuramoyl-L-alanyl-D-glutamate synthetase, EC 6.3.2.9
   ATP + D-Glutamate + UDP-N-acetylmuramoyl-L-alanine => ADP + H+ + phosphate + UDP-N-acetylmuramoyl-L-alanyl-D-glutamate  (cytoplasm)
   Genes: g.25748.CDS.2974

57. UDP-N-acetylmuramoyl-L-alanyl-D-glutamyl-meso-2,6-diaminopimelate synthetase, EC 6.3.2.13
   meso-2,6-Diaminoheptanedioate + ATP + UDP-N-acetylmuramoyl-L-alanyl-D-glutamate => ADP + H+ + phosphate + UDP-N-acetylmuramoyl-L-alanyl-D-gamma-glutamyl-meso-2,6-diaminopimelate  (cytoplasm)
   Genes: g.25748.CDS.3102

58. UDP-N-acetylmuramoyl-L-alanyl-D-glutamyl-meso-2,6-diaminopimeloyl-D-alanyl-D-alanine synthetase, EC 6.3.2.15
   D-Alanyl-D-alanine + ATP + UDP-N-acetylmuramoyl-L-alanyl-D-gamma-glutamyl-meso-2,6-diaminopimelate => ADP + H+ + phosphate + UDP-N-acetylmuramoyl-L-alanyl-D-glutamyl-meso-2,6-diaminopimeloyl-D-alanyl-D-alanine  (cytoplasm)
   Genes: g.25748.CDS.1807 or g.25748.CDS.12 or g.25748.CDS.1614 or g.25748.CDS.1875

59. Undecaprenyl diphosphate synthase, EC 2.5.1.31
   Farnesyl diphosphate + 8 Isopentenyl diphosphate => 8 Diphosphate + Undecaprenyl diphosphate  (cytoplasm)
   Genes: g.25748.CDS.1566

60. URFGTT, EC 2.1.1.-
   2-Octaprenyl-6-methoxy-1,4-benzoquinone + S-Adenosyl-L-methionine => 2-Octaprenyl-3-methyl-6-methoxy-1,4-benzoquinone + S-Adenosyl-L-homocysteine + H+  (cytoplasm)
   Genes: 1231627.3.1216_13.peg

Genes: g.25748.CDS.4313, g.25748.CDS.3560, g.25748.CDS.3442, g.25748.CDS.3946, g.25748.CDS.3530, g.25748.CDS.3318, g.25748.CDS.227, g.25748.CDS.838, g.25748.CDS.4459, g.25748.CDS.2664, 1231627.3.4272_5_4.peg, g.25748.CDS.1195, g.25748.CDS.1897, g.25748.CDS.2765, g.25748.CDS.1988, g.25748.CDS.1476, g.25748.CDS.1544, g.25748.CDS.2406, g.25748.CDS.2632, g.25748.CDS.897, g.25748.CDS.2373, 1231627.3.678_3.peg, g.25748.CDS.3102, g.25748.CDS.2064, g.25748.CDS.2974, g.25748.CDS.2056, g.25748.CDS.819, g.25748.CDS.366, g.25748.CDS.2266, g.25748.CDS.1566, g.25748.CDS.1807, g.25748.CDS.12, g.25748.CDS.1614, g.25748.CDS.1875, 1231627.3.1216_13.peg

Subsystem: Cell wall biosynthesis